Pathway: Purine metabolism - Pseudomonas aeruginosa B18
KEGG pathway sech00230
Organism: Pseudomonas aeruginosa B18 (Prokaryotes > Bacteria > other Gammaproteobacteria > Pseudomonas)
The steps and any description are KEGG's general ones. This genome's genes are matched to them by orthology.
Class: Metabolism > Nucleotide metabolism

De novo purine biosynthesis, PRPP + glutamine => IMP (module M00048, complete in this genome):
1) 5-Phospho-alpha-D-ribose 1-diphosphate + L-Glutamine => 5-Phosphoribosylamine. 5-Phosphoribosylamine + Diphosphate + L-Glutamate <=> L-Glutamine + 5-Phospho-alpha-D-ribose 1-diphosphate + H2O (R01072, EC 2.4.2.14). Catalysed by amidophosphoribosyltransferase: B18_28530.
2) 5-Phosphoribosylamine => 5'-Phosphoribosylglycinamide. ATP + 5-Phosphoribosylamine + Glycine <=> ADP + Orthophosphate + 5'-Phosphoribosylglycinamide (R04144, EC 6.3.4.13). Catalysed by phosphoribosylamine---glycine ligase: B18_11585.
3) 5'-Phosphoribosylglycinamide => 5'-Phosphoribosyl-N-formylglycinamide. 10-Formyltetrahydrofolate + 5'-Phosphoribosylglycinamide <=> Tetrahydrofolate + 5'-Phosphoribosyl-N-formylglycinamide (R04325, EC 2.1.2.2). Catalysed by phosphoribosylglycinamide formyltransferase 1: B18_16395. Alternatively: Formate + ATP + 5'-Phosphoribosylglycinamide <=> ADP + Orthophosphate + 5'-Phosphoribosyl-N-formylglycinamide (R06974, EC 6.3.1.21). Catalysed by phosphoribosylglycinamide formyltransferase 2: B18_01745.
4) 5'-Phosphoribosyl-N-formylglycinamide => 2-(Formamido)-N1-(5'-phosphoribosyl)acetamidine. ATP + 5'-Phosphoribosyl-N-formylglycinamide + L-Glutamine + H2O <=> ADP + Orthophosphate + 2-(Formamido)-N1-(5'-phosphoribosyl)acetamidine + L-Glutamate (R04463, EC 6.3.5.3). Catalysed by phosphoribosylformylglycinamidine synthase: B18_01805.
5) 2-(Formamido)-N1-(5'-phosphoribosyl)acetamidine => Aminoimidazole ribotide. ATP + 2-(Formamido)-N1-(5'-phosphoribosyl)acetamidine <=> ADP + Orthophosphate + Aminoimidazole ribotide (R04208, EC 6.3.3.1). Catalysed by phosphoribosylformylglycinamidine cyclo-ligase: B18_16400.
6) Aminoimidazole ribotide => 5-Carboxyamino-1-(5-phospho-D-ribosyl)imidazole. ATP + Aminoimidazole ribotide + HCO3- <=> ADP + Orthophosphate + 5-Carboxyamino-1-(5-phospho-D-ribosyl)imidazole (R07404, EC 6.3.4.18). Catalysed by 5-(carboxyamino)imidazole ribonucleotide synthase: B18_08640.
7) 5-Carboxyamino-1-(5-phospho-D-ribosyl)imidazole <=> 1-(5-Phospho-D-ribosyl)-5-amino-4-imidazolecarboxylate (R07405, EC 5.4.99.18). Catalysed by 5-(carboxyamino)imidazole ribonucleotide mutase: B18_08635.
8) 1-(5-Phospho-D-ribosyl)-5-amino-4-imidazolecarboxylate <=> 1-(5'-Phosphoribosyl)-5-amino-4-(N-succinocarboxamide)-imidazole. ATP + 1-(5-Phospho-D-ribosyl)-5-amino-4-imidazolecarboxylate + L-Aspartate <=> ADP + Orthophosphate + 1-(5'-Phosphoribosyl)-5-amino-4-(N-succinocarboxamide)-imidazole (R04591, EC 6.3.2.6). Catalysed by phosphoribosylaminoimidazole-succinocarboxamide synthase: B18_16695.
9) 1-(5'-Phosphoribosyl)-5-amino-4-(N-succinocarboxamide)-imidazole <=> 1-(5'-Phosphoribosyl)-5-amino-4-imidazolecarboxamide. 1-(5'-Phosphoribosyl)-5-amino-4-(N-succinocarboxamide)-imidazole <=> Fumarate + 1-(5'-Phosphoribosyl)-5-amino-4-imidazolecarboxamide (R04559, EC 4.3.2.2). Catalysed by adenylosuccinate lyase: B18_25585.
10) 1-(5'-Phosphoribosyl)-5-amino-4-imidazolecarboxamide => 1-(5'-Phosphoribosyl)-5-formamido-4-imidazolecarboxamide. 10-Formyltetrahydrofolate + 1-(5'-Phosphoribosyl)-5-amino-4-imidazolecarboxamide <=> Tetrahydrofolate + 1-(5'-Phosphoribosyl)-5-formamido-4-imidazolecarboxamide (R04560, EC 2.1.2.3). Catalysed by phosphoribosylaminoimidazolecarboxamide formyltransferase / IMP cyclohydrolase: B18_11590.
11) 1-(5'-Phosphoribosyl)-5-formamido-4-imidazolecarboxamide <=> IMP. IMP + H2O <=> 1-(5'-Phosphoribosyl)-5-formamido-4-imidazolecarboxamide (R01127, EC 3.5.4.10). Catalysed by phosphoribosylaminoimidazolecarboxamide formyltransferase / IMP cyclohydrolase: B18_11590.

Adenine ribonucleotide degradation, AMP => Urate (module M00958, complete in this genome):
1) AMP => IMP. Reaction R00181. No gene is listed for this step.
2) IMP => Inosine. IMP + H2O <=> Inosine + Orthophosphate (R01126, EC 3.1.3.5, 3.1.3.-). Catalysed by 5'/3'-nucleotidase: B18_01110; GMP/IMP 5'-nucleotidase: B18_09925.
3) From the substrate of step 1: AMP => Adenosine. AMP + H2O <=> Adenosine + Orthophosphate (R00183, EC 3.1.3.5). Catalysed by 5'/3'-nucleotidase: B18_01110.
4) Adenosine => Inosine. Adenosine + H2O <=> Inosine + Ammonia (R01560, EC 3.5.4.4). Catalysed by purine-nucleoside/S-methyl-5'-thioadenosine phosphorylase / adenosine deaminase: B18_13315, B18_19115.
5) Inosine <=> Hypoxanthine. Inosine + Orthophosphate <=> Hypoxanthine + alpha-D-Ribose 1-phosphate (R01863, EC 2.4.2.1). Catalysed by purine-nucleoside/S-methyl-5'-thioadenosine phosphorylase / adenosine deaminase: B18_13315, B18_19115; purine/pyrimidine-nucleoside phosphorylase: B18_19650.
6) Hypoxanthine => Xanthine. Hypoxanthine + NAD+ + H2O <=> Xanthine + NADH + H+ (R01768, EC 1.17.1.4). Catalysed by xanthine dehydrogenase YagR molybdenum-binding subunit: B18_21570; xanthine dehydrogenase YagS FAD-binding subunit: B18_21565; xanthine dehydrogenase small subunit: B18_19395; xanthine dehydrogenase large subunit: B18_19390; xanthine dehydrogenase YagT iron-sulfur-binding subunit: B18_21560.
7) Xanthine => Urate. Xanthine + NAD+ + H2O <=> Urate + NADH + H+ (R02103, EC 1.17.1.4). Catalysed by xanthine dehydrogenase YagR molybdenum-binding subunit: B18_21570; xanthine dehydrogenase YagS FAD-binding subunit: B18_21565; xanthine dehydrogenase small subunit: B18_19395; xanthine dehydrogenase large subunit: B18_19390; xanthine dehydrogenase YagT iron-sulfur-binding subunit: B18_21560.

Guanine ribonucleotide biosynthesis, IMP => GDP,GTP (module M00050, complete in this genome):
1) IMP => Xanthosine 5'-phosphate. IMP + NAD+ + H2O <=> Xanthosine 5'-phosphate + NADH + H+ (R01130, EC 1.1.1.205). Catalysed by IMP dehydrogenase: B18_01860.
2) Xanthosine 5'-phosphate => GMP. ATP + Xanthosine 5'-phosphate + Ammonia <=> AMP + Diphosphate + GMP (R01230, EC 6.3.5.2). Catalysed by GMP synthase (glutamine-hydrolysing): B18_01855. Alternatively: ATP + Xanthosine 5'-phosphate + L-Glutamine + H2O <=> AMP + Diphosphate + GMP + L-Glutamate (R01231, EC 6.3.5.2). Catalysed by GMP synthase (glutamine-hydrolysing): B18_01855.
3) GMP <=> GDP. ATP + GMP <=> ADP + GDP (R00332, EC 2.7.4.8). Catalysed by guanylate kinase: B18_09115.
4) GDP <=> GTP. ATP + GDP <=> ADP + GTP (R00330, EC 2.7.4.6). Catalysed by nucleoside-diphosphate kinase: B18_02050.

Adenine ribonucleotide biosynthesis, IMP => ADP,ATP (module M00049, complete in this genome):
1) IMP => N6-(1,2-Dicarboxyethyl)-AMP. GTP + IMP + L-Aspartate <=> GDP + Orthophosphate + N6-(1,2-Dicarboxyethyl)-AMP (R01135, EC 6.3.4.4). Catalysed by adenylosuccinate synthase: B18_11155.
2) N6-(1,2-Dicarboxyethyl)-AMP => AMP. N6-(1,2-Dicarboxyethyl)-AMP <=> Fumarate + AMP (R01083, EC 4.3.2.2). Catalysed by adenylosuccinate lyase: B18_25585.
3) AMP <=> ADP. ATP + AMP <=> 2 ADP (R00127, EC 2.7.4.3). Catalysed by adenylate kinase: B18_01415.
4) ADP <=> ATP. ATP + NDP <=> ADP + Nucleoside triphosphate (R00331, EC 2.7.4.6). Catalysed by nucleoside-diphosphate kinase: B18_02050.

Deoxyribonucleotide biosynthesis, ADP/GDP/CDP/UDP => dATP/dGTP/dCTP/dUTP (module M00053, complete in this genome):
1) ADP => dADP. dADP + Thioredoxin disulfide + H2O <=> Thioredoxin + ADP (R02017, EC 1.17.4.1). Catalysed by ribonucleoside-diphosphate reductase alpha chain: B18_08275, B18_17460; ribonucleoside-diphosphate reductase beta chain: B18_17455.
2) dADP <=> dATP. ATP + dADP <=> ADP + dATP (R01137, EC 2.7.4.6). Catalysed by nucleoside-diphosphate kinase: B18_02050.
3) New starting compound: GDP => dGDP. dGDP + Thioredoxin disulfide + H2O <=> GDP + Thioredoxin (R02019, EC 1.17.4.1). Catalysed by ribonucleoside-diphosphate reductase alpha chain: B18_08275, B18_17460; ribonucleoside-diphosphate reductase beta chain: B18_17455.
4) dGDP <=> dGTP. ATP + dGDP <=> ADP + dGTP (R01857, EC 2.7.4.6). Catalysed by nucleoside-diphosphate kinase: B18_02050.
5) New starting compound: CDP => dCDP. dCDP + Thioredoxin disulfide + H2O <=> Thioredoxin + CDP (R02024, EC 1.17.4.1). Catalysed by ribonucleoside-diphosphate reductase alpha chain: B18_08275, B18_17460; ribonucleoside-diphosphate reductase beta chain: B18_17455.
6) dCDP => dCTP. ATP + dCDP <=> ADP + dCTP (R02326, EC 2.7.4.6). Catalysed by nucleoside-diphosphate kinase: B18_02050.
7) New starting compound: UDP => dUDP. dUDP + Thioredoxin disulfide + H2O <=> Thioredoxin + UDP (R02018, EC 1.17.4.1). Catalysed by ribonucleoside-diphosphate reductase alpha chain: B18_08275, B18_17460; ribonucleoside-diphosphate reductase beta chain: B18_17455.
8) dUDP => dUTP. ATP + dUDP <=> ADP + dUTP (R02331, EC 2.7.4.6). Catalysed by nucleoside-diphosphate kinase: B18_02050.

Guanine ribonucleotide degradation, GMP => Urate (module M00959, complete in this genome):
1) GMP => Guanosine. GMP + H2O <=> Guanosine + Orthophosphate (R01227, EC 3.1.3.5, 3.1.3.-). Catalysed by 5'/3'-nucleotidase: B18_01110; GMP/IMP 5'-nucleotidase: B18_09925.
2) Guanosine <=> Guanine. Guanosine + Orthophosphate <=> Guanine + alpha-D-Ribose 1-phosphate (R02147, EC 2.4.2.1). Catalysed by purine-nucleoside/S-methyl-5'-thioadenosine phosphorylase / adenosine deaminase: B18_13315, B18_19115; purine/pyrimidine-nucleoside phosphorylase: B18_19650.
3) Guanine => Xanthine. Guanine + H2O <=> Xanthine + Ammonia (R01676, EC 3.5.4.3). Catalysed by guanine deaminase: B18_07215, B18_19380, B18_24570.
4) Xanthine => Urate. Reaction R02103 (B18_21570, B18_21565, B18_19395, B18_19390, B18_21560), as in step 7 of module M00958.

Purine degradation, xanthine => urea (module M00546, partly present):
1) Xanthine => Urate. Reaction R02103 (B18_21570, B18_21565, B18_19395, B18_19390, B18_21560), as in step 7 of module M00958.
2) Urate => 5-Hydroxyisourate. Reaction R02106 or R09514. No gene is listed for this step.
3) 5-Hydroxyisourate => 5-Hydroxy-2-oxo-4-ureido-2,5-dihydro-1H-imidazole-5-carboxylate. 5-Hydroxyisourate + H2O <=> 5-Hydroxy-2-oxo-4-ureido-2,5-dihydro-1H-imidazole-5-carboxylate (R06601, EC 3.5.2.17). Catalysed by 5-hydroxyisourate hydrolase: B18_19365.
4) 5-Hydroxy-2-oxo-4-ureido-2,5-dihydro-1H-imidazole-5-carboxylate => (S)-Allantoin. 5-Hydroxy-2-oxo-4-ureido-2,5-dihydro-1H-imidazole-5-carboxylate <=> (S)-Allantoin + CO2 (R06604, EC 4.1.1.97). Catalysed by 2-oxo-4-hydroxy-4-carboxy-5-ureidoimidazoline decarboxylase: B18_19355.
5) (S)-Allantoin <=> Allantoate. (S)-Allantoin + H2O <=> Allantoate (R02425, EC 3.5.2.5). Catalysed by allantoinase: B18_19360.
6) Allantoate <=> Urea. Allantoate + H2O <=> (S)-Ureidoglycolate + Urea (R02422, EC 3.5.3.4). Catalysed by allantoicase: B18_19350.

Further reactions:
D-Ribose 5-phosphate => 5-Phospho-alpha-D-ribose 1-diphosphate. ATP + D-Ribose 5-phosphate <=> AMP + 5-Phospho-alpha-D-ribose 1-diphosphate (R01049, EC 2.7.6.1). Catalysed by ribose-phosphate pyrophosphokinase: B18_12645.
1-(5'-Phosphoribosyl)-5-amino-4-imidazolecarboxamide <=> 5-Amino-4-imidazolecarboxyamide. 1-(5'-Phosphoribosyl)-5-amino-4-imidazolecarboxamide + Diphosphate <=> 5-Amino-4-imidazolecarboxyamide + 5-Phospho-alpha-D-ribose 1-diphosphate (R04378, EC 2.4.2.7). Catalysed by adenine phosphoribosyltransferase: B18_19490.
AMP => Adenine. AMP + H2O <=> Adenine + D-Ribose 5-phosphate (R00182, EC 3.2.2.4). Catalysed by AMP nucleosidase: B18_02895; pyrimidine/purine-5'-nucleotide nucleosidase: B18_03690.
Adenine => Hypoxanthine. Adenine + H2O <=> Hypoxanthine + Ammonia (R01244, EC 3.5.4.2). Catalysed by adenine deaminase: B18_07140.
Hypoxanthine => IMP. IMP + Diphosphate <=> Hypoxanthine + 5-Phospho-alpha-D-ribose 1-diphosphate (R01132, EC 2.4.2.8). Catalysed by hypoxanthine phosphoribosyltransferase: B18_12775.
dAMP <=> dADP. ATP + dAMP <=> ADP + dADP (R01547, EC 2.7.4.3). Catalysed by adenylate kinase: B18_01415.
dAMP <=> Deoxyadenosine. dAMP + H2O <=> Deoxyadenosine + Orthophosphate (R02088, EC 3.1.3.5). Catalysed by 5'/3'-nucleotidase: B18_01110.
AMP <=> Adenine. AMP + Diphosphate <=> Adenine + 5-Phospho-alpha-D-ribose 1-diphosphate (R00190, EC 2.4.2.7). Catalysed by adenine phosphoribosyltransferase: B18_19490.
Adenosine <=> Adenine. Adenosine + Orthophosphate <=> Adenine + alpha-D-Ribose 1-phosphate (R01561, EC 2.4.2.1). Catalysed by purine-nucleoside/S-methyl-5'-thioadenosine phosphorylase / adenosine deaminase: B18_13315, B18_19115; purine/pyrimidine-nucleoside phosphorylase: B18_19650.
Xanthine => Xanthosine 5'-phosphate. Xanthosine 5'-phosphate + Diphosphate <=> Xanthine + 5-Phospho-alpha-D-ribose 1-diphosphate (R02142, EC 2.4.2.22, 2.4.2.8). Catalysed by hypoxanthine phosphoribosyltransferase: B18_12775; xanthine phosphoribosyltransferase: B18_09305.
Xanthosine 5'-phosphate => Xanthosine. Xanthosine 5'-phosphate + H2O <=> Xanthosine + Orthophosphate (R02719, EC 3.1.3.5). Catalysed by 5'/3'-nucleotidase: B18_01110.
Xanthosine <=> Xanthine. Xanthosine + Orthophosphate <=> Xanthine + alpha-D-Ribose 1-phosphate (R02297, EC 2.4.2.1). Catalysed by purine/pyrimidine-nucleoside phosphorylase: B18_19650.
(S)-Ureidoglycine => (S)-Ureidoglycolate. (S)-Ureidoglycine + H2O <=> (S)-Ureidoglycolate + Ammonia (R05554, EC 3.5.3.26). Catalysed by (S)-ureidoglycine aminohydrolase: B18_17390.
(S)-Ureidoglycolate <=> Urea + Glyoxylate. (S)-Ureidoglycolate <=> Glyoxylate + Urea (R00776, EC 4.3.2.3). Catalysed by ureidoglycolate lyase: B18_19345.
Urea => HCO3- + Ammonia. Urea + 2 H2O <=> HCO3- + 2 Ammonia (R13420, EC 3.5.1.5). Catalysed by urease subunit alpha: B18_11520; urease subunit beta: B18_11525; urease subunit gamma: B18_11535.
Carbamoyl phosphate => HCO3- + Ammonia. ATP + Ammonia + HCO3- <=> ADP + Carbamoyl phosphate + H2O (R00150, EC 2.7.2.2). Catalysed by carbamate kinase: B18_09960.
P1,P4-Bis(5'-adenosyl)tetraphosphate => ADP. P1,P4-Bis(5'-adenosyl)tetraphosphate + H2O <=> 2 ADP (R00125, EC 3.6.1.41). Catalysed by bis(5'-nucleosyl)-tetraphosphatase (symmetrical): B18_04905.
ATP => AMP. ATP + H2O <=> AMP + Diphosphate (R00087, EC 3.6.1.9). Catalysed by nucleoside triphosphate diphosphatase: B18_16345.
ATP => 3',5'-Cyclic AMP. ATP <=> 3',5'-Cyclic AMP + Diphosphate (R00089, EC 4.6.1.1). Catalysed by adenylate cyclase: B18_29060; adenylate cyclase, class 1: B18_09435.
3',5'-Cyclic AMP => AMP. 3',5'-Cyclic AMP + H2O <=> AMP (R00191, EC 3.1.4.53). Catalysed by 3',5'-cyclic-AMP phosphodiesterase: B18_11000.
ATP => dATP. ATP + Formate <=> dATP + CO2 + H2O (R11634, EC 1.1.98.6). Catalysed by ribonucleoside-triphosphate reductase (formate): B18_21505.
Guanine => GMP. GMP + Diphosphate <=> Guanine + 5-Phospho-alpha-D-ribose 1-diphosphate (R01229, EC 2.4.2.22, 2.4.2.8). Catalysed by hypoxanthine phosphoribosyltransferase: B18_12775; xanthine phosphoribosyltransferase: B18_09305.
dGTP => dGMP. dGTP + H2O <=> dGMP + Diphosphate (R01855, EC 3.6.1.-). Catalysed by XTP/dITP diphosphohydrolase: B18_05935.
dGMP <=> Deoxyguanosine. dGMP + H2O <=> Deoxyguanosine + Orthophosphate (R01968, EC 3.1.3.5). Catalysed by 5'/3'-nucleotidase: B18_01110.
dGMP <=> dGDP. ATP + dGMP <=> ADP + dGDP (R02090, EC 2.7.4.8). Catalysed by guanylate kinase: B18_09115.
N6-Succino-2-amino-2'-deoxyadenylate => dZMP. N6-Succino-2-amino-2'-deoxyadenylate <=> dZMP + Fumarate (R12851, EC 4.3.2.2). Catalysed by adenylosuccinate lyase: B18_25585.
dZMP => dZDP. dZMP + ATP <=> dZDP + ADP (R12852, EC 2.7.4.8). Catalysed by guanylate kinase: B18_09115.
dZDP => dZTP. dZDP + ATP <=> dZTP + ADP (R12853, EC 2.7.4.6). Catalysed by nucleoside-diphosphate kinase: B18_02050.
dGTP => Deoxyguanosine. dGTP + H2O <=> Deoxyguanosine + Triphosphate (R01856, EC 3.1.5.1). Catalysed by dGTPase: B18_17310, B18_28195.
GTP => GMP. GTP + H2O <=> GMP + Diphosphate (R00426, EC 3.6.1.9). Catalysed by nucleoside triphosphate diphosphatase: B18_16345.
GTP => Guanosine 3'-diphosphate 5'-triphosphate. ATP + GTP <=> AMP + Guanosine 3'-diphosphate 5'-triphosphate (R00429, EC 2.7.6.5). Catalysed by GTP pyrophosphokinase: B18_16340; GTP diphosphokinase / guanosine-3',5'-bis(diphosphate) 3'-diphosphatase: B18_09105.
Guanosine 3'-diphosphate 5'-triphosphate <=> Guanosine 3',5'-bis(diphosphate). Guanosine 3'-diphosphate 5'-triphosphate + H2O <=> Guanosine 3',5'-bis(diphosphate) + Orthophosphate (R03409, EC 3.6.1.11, 3.6.1.40). Catalysed by exopolyphosphatase / guanosine-5'-triphosphate,3'-diphosphate pyrophosphatase: B18_09595.
Guanosine 3',5'-bis(diphosphate) <=> GDP. Guanosine 3',5'-bis(diphosphate) + H2O <=> GDP + Diphosphate (R00336, EC 3.1.7.2). Catalysed by GTP diphosphokinase / guanosine-3',5'-bis(diphosphate) 3'-diphosphatase: B18_09105.
GTP => 3',5'-Cyclic GMP. GTP <=> 3',5'-Cyclic GMP + Diphosphate (R00434, EC 4.6.1.1). Catalysed by adenylate cyclase: B18_29060; adenylate cyclase, class 1: B18_09435.
GTP => dGTP. GTP + Formate <=> dGTP + CO2 + H2O (R11633, EC 1.1.98.6). Catalysed by ribonucleoside-triphosphate reductase (formate): B18_21505.
IDP <=> ITP. ATP + IDP <=> ADP + ITP (R00722, EC 2.7.4.6). Catalysed by nucleoside-diphosphate kinase: B18_02050.
ITP => IMP. ITP + H2O <=> IMP + Diphosphate (R00720, EC 3.6.1.66). Catalysed by XTP/dITP diphosphohydrolase: B18_05935; nucleoside triphosphate diphosphatase: B18_16345.
ADP-ribose => D-Ribose 5-phosphate. ADP-ribose + H2O <=> AMP + D-Ribose 5-phosphate (R01054, EC 3.6.1.13, 3.6.1.-). Catalysed by ADP-ribose diphosphatase: B18_10990; ADP compounds hydrolase: B18_09930.
alpha-D-Ribose 1-phosphate <=> D-Ribose 5-phosphate (R01057, EC 5.4.2.2). Catalysed by phosphomannomutase / phosphoglucomutase: B18_09185.
XTP => Xanthosine 5'-phosphate. XTP + H2O <=> Xanthosine 5'-phosphate + Diphosphate (R02720, EC 3.6.1.66). Catalysed by XTP/dITP diphosphohydrolase: B18_05935.
dIDP <=> dITP. ATP + dIDP <=> ADP + dITP (R03530, EC 2.7.4.6). Catalysed by nucleoside-diphosphate kinase: B18_02050.
dITP => 2'-Deoxyinosine 5'-phosphate. dITP + H2O <=> 2'-Deoxyinosine 5'-phosphate + Diphosphate (R03531, EC 3.6.1.66). Catalysed by XTP/dITP diphosphohydrolase: B18_05935.
3'-AMP => Adenosine. 3'-AMP + H2O <=> Adenosine + Orthophosphate (R01562, EC 3.1.3.6). Catalysed by 5'/3'-nucleotidase: B18_01110.
Guanosine 3'-phosphate => Guanosine. Guanosine 3'-phosphate + H2O <=> Guanosine + Orthophosphate (R02148, EC 3.1.3.6). Catalysed by 5'/3'-nucleotidase: B18_01110.
Sulfate => Adenylyl sulfate. ATP + Sulfate <=> Diphosphate + Adenylyl sulfate (R00529, EC 2.7.7.4). Catalysed by bifunctional enzyme CysN/CysC: B18_14140; sulfate adenylyltransferase subunit 2: B18_14135.
Adenylyl sulfate => 3'-Phosphoadenylyl sulfate. ATP + Adenylyl sulfate <=> ADP + 3'-Phosphoadenylyl sulfate (R00509, EC 2.7.1.25). Catalysed by adenylylsulfate kinase: B18_18740; bifunctional enzyme CysN/CysC: B18_14140.

Modules complete in this genome:
De novo purine biosynthesis, PRPP + glutamine => IMP (M00048)
Adenine ribonucleotide biosynthesis, IMP => ADP,ATP (M00049)
Guanine ribonucleotide biosynthesis, IMP => GDP,GTP (M00050)
Deoxyribonucleotide biosynthesis, ADP/GDP/CDP/UDP => dATP/dGTP/dCTP/dUTP (M00053)
PRPP biosynthesis, ribose-5P => PRPP (M00005)
Guanine ribonucleotide degradation, GMP => Urate (M00959)
Adenine ribonucleotide degradation, AMP => Urate (M00958)
